1219382.0 (lanl/friendlyNets): Thiamine metabolism
Organism: Acinetobacter nectaris
10 reactions and 8 genes.
The model file names no subsystems; reactions are grouped by the subsystem or pathway that their identifiers have in BiGG, VMH, KEGG or MetaCyc, so a group may be only a fragment of its pathway.

1. Thiamin hydrolase, EC 3.5.99.2
   H2O + Thiamin -> 4-Methyl-5--2-hydroxyethyl-thiazole + H+ + Toxopyrimidine  (cytosol)
   Genes: MCF9046561.1

2. ATP:4-amino-5-hydroxymethyl-2-methylpyrimidine 5-phosphotransferase, EC 2.7.1.49
   Toxopyrimidine + ATP -> 4-Amino-5-phosphomethyl-2-methylpyrimidine + ADP + H+  (cytosol)
   Genes: MCF9047220.1

3. ATP:4-amino-2-methyl-5-phosphomethylpyrimidine phosphotransferase, EC 2.7.4.7
   ATP + H+ + 4-Amino-5-phosphomethyl-2-methylpyrimidine -> ADP + 4-Amino-2-methyl-5-diphosphomethylpyrimidine  (cytosol)
   Genes: MCF9047220.1

4. 2-methyl-4-amino-5-hydroxymethylpyrimidine-diphosphate:4-methyl-5-(2-phosphoethyl)-thiazole 2-methyl-4-aminopyridine-5-methenyltransferase, EC 2.5.1.3
   4-Methyl-5--2-phosphoethyl-thiazole + 4-Amino-2-methyl-5-diphosphomethylpyrimidine -> Thiamine phosphate + PPi  (cytosol)
   Genes: MCF9047289.1

5. ATP:thiamin-phosphate phosphotransferase, EC 2.7.4.16
   ATP + H+ + Thiamine phosphate -> ADP + TPP  (cytosol)
   Genes: MCF9046108.1

6. thiamine-phosphate diphosphorylase, EC 2.5.1.3
   2-(2-Carboxy-4-methylthiazol-5-yl)ethyl phosphate + 2 H+ + 4-Amino-2-methyl-5-diphosphomethylpyrimidine -> CO2 + PPi + Thiamine phosphate  (cytosol)
   Genes: MCF9047289.1

7. thiC (gene name), EC 4.1.99.17
   S-Adenosyl-L-methionine + AIR <-> CO + 5'-Deoxyadenosine + Formate + L-Methionine + H+ + 4-Amino-5-phosphomethyl-2-methylpyrimidine  (cytosol)
   Genes: MCF9045774.1

8. ATP:4-methyl-5-(2-hydroxyethyl)-thiazole 2-phosphotransferase, EC 2.7.1.50
   ATP + 4-Methyl-5--2-hydroxyethyl-thiazole -> ADP + H+ + 4-Methyl-5--2-phosphoethyl-thiazole  (cytosol)
   Genes: MCF9046047.1

9. 1-Deoxy-D-xylulose-5-phosphate pyruvate-lyase (carboxylating), EC 2.2.1.7
   Pyruvate + H+ + Glyceraldehyde3-phosphate -> CO2 + 1-deoxy-D-xylulose5-phosphate  (cytosol)
   Genes: MCF9046500.1

10. glycine oxidase, EC 1.4.3.19
   O2 + Glycine -> Iminoglycine + H2O2  (cytosol)
   Genes: MCF9046333.1